One subsystem of Path2Models BMID000000141878, a genome-scale metabolic model of Vibrio cholerae serotype O1 (strain ATCC 39541 / Ogawa 395 / O395): 4 reactions and 3 genes.
The model assigns no subsystems; reactions are grouped by the KEGG pathway of their KEGG reaction, so a group may be only a fragment of its pathway. Arrows are two-way because the pipeline did not curate directions.

reaction | equation | compartment | EC | gene rule | PMID
D-glyceraldehyde-3-phosphate aldose-ketose-isomerase | glycerone phosphate <=> D-glyceraldehyde 3-phosphate | intracellular | 5.3.1.1 | VC0395_A2243 or MetaCyc_GI4W_2303_MONOMER | -
1D-myo-Inositol 3-phosphate phosphohydrolase | H2O + 1D-myo-inositol 3-phosphate(2-) <=> myo-inositol + phosphate | intracellular | 3.1.3.25 | VC0395_A0274 | -
1D-myo-Inositol 4-phosphate phosphohydrolase | H2O + 1D-myo-inositol 4-phosphate(2-) <=> myo-inositol + phosphate | intracellular | 3.1.3.25 | VC0395_A0274 | -
1D-myo-Inositol 1-phosphate phosphohydrolase | H2O + 1D-myo-inositol 1-phosphate(2-) <=> myo-inositol + phosphate | intracellular | 3.1.3.25 | VC0395_A0274 | -

Subsystem: Inositol phosphate metabolism